One subsystem of Bacillus_thermoamylovorans (opencobra/cobratoolbox), a genome-scale metabolic model of Caldibacillus thermoamylovorans: 10 reactions and 12 genes.

1. 6-phospho-beta-galactosidase
   H2O + Lactose 6-phosphate -> 6-Phospho-D-galactose + beta D-glucose  (cytosol)
   Genes: g.239847.CDS.875

2. galactose-6-phosphate isomerase
   6-Phospho-D-galactose <-> D-Tagatose 6-phosphate  (cytosol)
   Genes: g.239847.CDS.979

3. 2-dehydro-3-deoxy-6-phosphogalactonate aldolase, EC 4.1.2.21, 4.1.2.55
   2-Dehydro-3-deoxy-D-galactonate 6-phosphate <-> pyruvate + Glyceraldehyde 3-phosphate  (cytosol)
   Genes: g.239847.CDS.170

4. Tagatose-bisphosphate aldolase, EC 4.1.2.40
   D-Tagatose 1,6-biphosphate <-> Dihydroxyacetone phosphate + Glyceraldehyde 3-phosphate  (cytosol)
   Genes: g.239847.CDS.3286

5. b-galactosidase, EC 3.2.1.108, 3.2.1.23
   H2O + Lactose -> D-glucose + D-Galactose  (cytosol)
   Genes: (g.239847.CDS.683 or g.239847.CDS.150 or g.239847.CDS.1694) or (g.239847.CDS.1694 or g.239847.CDS.150 or g.239847.CDS.683)

6. galactokinase
   ATP + D-Galactose -> H+ + ADP + (2R,3R,4S,5R,6R)-3,4,5-trihydroxy-6-(hydroxymethyl)oxan-2-yl phosphate  (cytosol)
   Genes: g.239847.CDS.61

7. galactose-1-phosphate uridylyltransferase, EC 2.7.7.10, 2.7.7.64
   H+ + UTP + (2R,3R,4S,5R,6R)-3,4,5-trihydroxy-6-(hydroxymethyl)oxan-2-yl phosphate <-> Diphosphate + UDP-D-galactose(2-)  (cytosol)
   Genes: g.239847.CDS.723

8. UDPglucose 4-epimerase, EC 5.1.3.2
   UDPglucose <-> UDP-D-galactose(2-)  (cytosol)
   Genes: g.239847.CDS.660 or g.239847.CDS.1134

9. UDPglucose--hexose-1-phosphate uridylyltransferase, EC 2.7.7.12
   UDPglucose + (2R,3R,4S,5R,6R)-3,4,5-trihydroxy-6-(hydroxymethyl)oxan-2-yl phosphate <-> D-Glucose 1-phosphate + UDP-D-galactose(2-)  (cytosol)

10. UTP-glucose-1-phosphate uridylyltransferase
   H+ + UTP + D-Glucose 1-phosphate <-> Diphosphate + UDPglucose  (cytosol)
   Genes: g.239847.CDS.3469

Genes: g.239847.CDS.875, g.239847.CDS.170, g.239847.CDS.979, g.239847.CDS.61, g.239847.CDS.723, g.239847.CDS.3469, g.239847.CDS.683, g.239847.CDS.150, g.239847.CDS.1694, g.239847.CDS.3286, g.239847.CDS.660, g.239847.CDS.1134

Subsystem: Galactose metabolism